L-histidine degradation II in Blautia hansenii DSM 20583
Subsystem of Generated by homology with MetaCyc database (JunGeng/Microbiota-D3), a genome-scale metabolic model of Blautia hansenii DSM 20583. It holds 3 reactions and 4 genes.

reaction | equation | compartment | EC | gene rule | PMID
HISTIDINE-AMMONIA-LYASE-RXN: histidase | L-histidine -> ammonium + urocanate | system | 4.3.1.3 | CGC63_RS04740 [WP_004223260.1] or hutH [WP_039925245.1] | -
UROCANATE-HYDRATASE-RXN: urocanase | urocanate + H2O -> 4-imidazolone-5-propanoate | system | 4.2.1.49 | CGC63_RS11305 [WP_003019601.1] | -
IMIDAZOLONEPROPIONASE-RXN: imidazolone-5-propionate hydrolase;imidazole propionase;imidazolonepropionase | 4-imidazolone-5-propanoate + H2O -> N-formimino-L-glutamate | system | 3.5.2.7 | hutI [WP_003019603.1] | 16990261